1309.331 (emmamglass/PATHGENN): Fatty Acid Degradation
Organism: Streptococcus mutans
7 reactions and 8 genes.
The model file names no subsystems; reactions are grouped by the subsystem or pathway that their identifiers have in BiGG, VMH, KEGG or MetaCyc, so a group may be only a fragment of its pathway.
The model names genes by KEGG entries, such as smc:SmuNN2025_0126. These are probably homologs, not this organism's own genes.

1. primary_alcohol:NAD+ oxidoreductase (rxn05871_c), EC 1.1.1.1, 1.1.1.71
   1-Alcohol + NAD <=> RCHO + NADH + H+  (cytosol)
   Genes: smu:SMU_1867c or smc:SmuNN2025_0126 or gym:GYMC10_3212 or aff:H3L97_04685 or smc:SmuNN2025_0109

2. Acetyl-Coa C-Acyltransferase, Putative / 3-Ketoacyl-Coa Thiolase, Putative (rxn31210_c), EC 2.3.1.9
   2 Acetyl-CoA <=> Acetoacetyl-CoA + CoA  (cytosol)
   Genes: metb:AW729_06550

3. Butanoyl-CoA:oxygen 2-oxidoreductase (rxn31412_c), EC 1.3.3.6, 1.3.8.1, 1.3.99.-
   FAD + Butyryl-CoA <=> Crotonyl-CoA + FADH2  (cytosol)
   Genes: bmed:GYM46_11365

4. Probable Enoyl-Coa Hydratase/Isomerase (rxn34630_c), EC 4.2.1.-, 4.2.1.17, 4.2.1.55
   Crotonyl-CoA + H2O <=> (S)-3-Hydroxybutyryl-CoA  (cytosol)
   Genes: dex:HWD60_13890

5. Lauroyl-CoA:(acceptor) 2,3-oxidoreductase (rxn31441_c), EC 1.3.3.6, 1.3.99.-, 1.3.99.13
   FADH2 + (2E)-Dodecenoyl-CoA => Lauroyl-CoA + FAD  (cytosol)
   Genes: bmed:GYM46_11365

6. Octanoyl-CoA:oxygen 2-oxidoreductase (rxn31439_c), EC 1.3.3.6, 1.3.99.-, 1.3.99.13
   FADH2 + (2E)-Octenoyl-CoA => Octanoyl-CoA + FAD  (cytosol)
   Genes: bmed:GYM46_11365

7. Decanoyl-CoA:(acceptor) 2,3-oxidoreductase (rxn31451_c), EC 1.3.3.6, 1.3.99.-, 1.3.99.13
   FADH2 + (2E)-Decenoyl-CoA => Decanoyl-CoA + FAD  (cytosol)
   Genes: bmed:GYM46_11365